Methylglyoxal Metabolism in an organism or community that the file does not name
Subsystem of SRR9205930.asm1 (Gibbons-Lab/2021_microbiome_course_data), a genome-scale metabolic model of an organism or community that the file does not name. It holds 5 reactions and 7 genes.
The model file names no subsystems; reactions are grouped by the subsystem or pathway that their identifiers have in BiGG, VMH, KEGG or MetaCyc, so a group may be only a fragment of its pathway.

- H2O + (R)-S-Lactoylglutathione → Reduced glutathione + H+ + D-Lactate in the cytosol. Hydroxyacylglutathione hydrolase (EC 3.1.2.6), encoded by k141_38_239. Rhea 25245, 25246; KEGG R01736; MetaNetX MNXR100353.
- Dihydroxyacetone phosphate → Methylglyoxal + Phosphate in the cytosol. Methylglyoxal synthase (EC 4.2.3.3), encoded by k141_60_213 (can also be spontaneous). Rhea 17937, 17938; KEGG R01016; MetaNetX MNXR101551.
- H+ + Methylglyoxal + NADPH → Acetol cytosol + NADP+ in the cytosol. Aldose reductase (methylglyoxal) (EC 1.1.1.-), encoded by k141_29_95 or k141_38_117 or k141_38_238 or k141_60_113. Rhea 27986, 27987; KEGG R02528; MetaNetX MNXR95788.
- H+ + Methylglyoxal + NADH → D-Lactaldehyde + NAD+ in the cytosol. D-Lactaldehyde:NAD+ 1-oxidoreductase (EC 1.1.1.78, 1.1.1.79), encoded by k141_29_95 or k141_60_113. Rhea 24528, 24529; KEGG R02527; MetaNetX MNXR101008.
- H+ + D-Lactaldehyde + NADH ⇌ (R)-Propane-1,2-diol + NAD+ in the cytosol. Lacaldehyde reductase (R-propane-1,2-diol forming) (EC 1.1.1.77), encoded by k141_29_95 or k141_41_23 or k141_60_113. Rhea 23872, 23873; KEGG R03080; MetaNetX MNXR95713.